2702.334 (emmamglass/bacterialvaginosis_interactions): Drug metabolism - other enzymes
Organism: Gardnerella vaginalis
6 reactions and 5 genes.
The model file names no subsystems; reactions are grouped by the subsystem or pathway that their identifiers have in BiGG, VMH, KEGG or MetaCyc, so a group may be only a fragment of its pathway.
Gene identifiers with a prefix, such as atm:ANT_25940, appear to be sequence matches in KEGG and can belong to other species.

1. 5-fluorouridine:phosphate alpha-D-ribosyltransferase, EC 2.4.2.3
   Ribose 1-phosphate + 5-FU → 5-Fluorouridine + Phosphate  (cytosol)
   Genes: atm:ANT_25940

2. 6-Methylthiopurine 5'-Monophosphate Ribonucleotide:Diphosphate Phospho-D-Ribosyltransferase, EC 2.4.2.8
   6-Methylmercaptopurine + PRPP ⇌ 6-Methylthioinosine-5'-monophosphate + PPi + H+  (cytosol)
   Genes: gva:HMPREF0424_1133

3. 6-Thioinosine 5'-Monophosphate:Diphosphate Phospho-D-Ribosyltransferase, EC 2.4.2.8
   Mercaptopurine + PRPP ⇌ 6-Thioinosine 5'-monophosphate + PPi + H+  (cytosol)
   Genes: gva:HMPREF0424_1133

4. 6-thioinosine 5'-monophosphate:NAD+ oxidoreductase, EC 1.1.1.205
   6-Thioinosine 5'-monophosphate + H2O + NAD ⇌ 6-Thioxanthine 5'-monophosphate + NADH + H+  (cytosol)
   Genes: gva:HMPREF0424_1082 or gva:HMPREF0424_0814

5. 6-Thioxanthine 5'-Monophosphate:L-Glutamine Amido-Ligase (Amp-Forming), EC 6.3.5.2
   H2O + ATP + L-Glutamine + 6-Thioxanthine 5'-monophosphate ⇌ 6-Thioguanosine monophosphate + PPi + AMP + L-Glutamate + 3 H+  (cytosol)
   Genes: gva:HMPREF0424_0626

6. 6-Thioguanosine Monophosphate:Diphosphate Phospho-D-Ribosyltransferase, EC 2.4.2.8
   Thioguanine + PRPP ⇌ 6-Thioguanosine monophosphate + PPi + H+  (cytosol)
   Genes: gva:HMPREF0424_1133

Genes: gva:HMPREF0424_1082, gva:HMPREF0424_0814, atm:ANT_25940, gva:HMPREF0424_1133, gva:HMPREF0424_0626